GCA_000026225.1 (dienerlab/2026_strain_course): reductive acetyl coenzyme A pathway I (homoacetogenic bacteria)
Organism: an organism or community that the file does not name
3 reactions and 1 gene.

reaction | equation | compartment | EC | gene rule | PMID
Formate:tetrahydrofolate ligase (ADP-forming) | ATP + Formate + Tetrahydrofolate => Phosphate + ADP + 10-Formyltetrahydrofolate | cytosol | 6.3.4.3 | - | -
5,10-Methenyltetrahydrofolate 5-hydrolase(decyclizing) | H2O + 5-10-Methenyltetrahydrofolate <=> H+ + 10-Formyltetrahydrofolate | cytosol | 3.5.4.9 | CU928158_2_521 | -
5,10-methylenetetrahydrofolate:NADP+ oxidoreductase | NADP + 5-10-Methylenetetrahydrofolate <=> NADPH + 5-10-Methenyltetrahydrofolate | cytosol | 1.5.1.5 | CU928158_2_521 | -